# Microbial metabolism in diverse environments - Metamycoplasma arthritidis
KEGG pathway mat01120
Organism: Metamycoplasma arthritidis (Prokaryotes > Bacteria > Mycoplasmatota > Metamycoplasma)
Derived from the reference map by orthology, which does not show that the pathway is active here.
Class: Pathway map

Reductive pentose phosphate cycle (Calvin cycle) (module M00165, partly present)
Step 1: CO2 + D-Ribulose 1,5-bisphosphate <=> 3-Phospho-D-glycerate. Reaction R00024. No gene is listed for this step.
Step 2: 3-Phospho-D-glycerate <=> 3-Phospho-D-glyceroyl phosphate. ATP + 3-Phospho-D-glycerate <=> ADP + 3-Phospho-D-glyceroyl phosphate (R01512, EC 2.7.2.3). Catalysed by phosphoglycerate kinase: pgk (MARTH_orf530).
Step 3: 3-Phospho-D-glyceroyl phosphate <=> D-Glyceraldehyde 3-phosphate. D-Glyceraldehyde 3-phosphate + Orthophosphate + NAD+ <=> 3-Phospho-D-glyceroyl phosphate + NADH + H+ (R01061, EC 1.2.1.12). Catalysed by glyceraldehyde 3-phosphate dehydrogenase (phosphorylating): gapA (MARTH_orf751).
Step 4: D-Glyceraldehyde 3-phosphate <=> Glycerone phosphate (R01015, EC 5.3.1.1). Catalysed by triosephosphate isomerase (TIM): tpiA (MARTH_orf397).
Step 5: D-Glyceraldehyde 3-phosphate + Glycerone phosphate <=> D-Fructose 1,6-bisphosphate. Reaction R01068. No gene is listed for this step.
Step 6: D-Fructose 1,6-bisphosphate <=> D-Fructose 6-phosphate. Reaction R00762. No gene is listed for this step.
Step 7: D-Fructose 6-phosphate + D-Glyceraldehyde 3-phosphate <=> D-Erythrose 4-phosphate + D-Xylulose 5-phosphate (R01067, EC 2.2.1.1). Catalysed by transketolase: tktA (MARTH_orf277).
Step 8: D-Erythrose 4-phosphate + Glycerone phosphate <=> Sedoheptulose 1,7-bisphosphate. Reaction R01829. No gene is listed for this step.
Step 9: From the product of step 7: D-Erythrose 4-phosphate + D-Fructose 6-phosphate <=> Sedoheptulose 7-phosphate + D-Glyceraldehyde 3-phosphate. Reaction R08575. No gene is listed for this step.
Step 10: From the product of step 8: Sedoheptulose 1,7-bisphosphate <=> Sedoheptulose 7-phosphate. Reaction R01845. No gene is listed for this step.
Step 11: Sedoheptulose 7-phosphate + D-Glyceraldehyde 3-phosphate <=> D-Ribose 5-phosphate + D-Xylulose 5-phosphate (R01641, EC 2.2.1.1). Catalysed by transketolase: tktA.
Step 12: D-Ribose 5-phosphate <=> D-Ribulose 5-phosphate (R01056, EC 5.3.1.6). Catalysed by ribose 5-phosphate isomerase B: rpiB (MARTH_orf654).
Step 13: From the product of step 11: D-Xylulose 5-phosphate <=> D-Ribulose 5-phosphate. D-Ribulose 5-phosphate <=> D-Xylulose 5-phosphate (R01529, EC 5.1.3.1). Catalysed by ribulose-phosphate 3-epimerase: rpe (MARTH_orf719).
Step 14: D-Ribulose 5-phosphate <=> D-Ribulose 1,5-bisphosphate. Reaction R01523. No gene is listed for this step.

Pentose phosphate pathway (Pentose phosphate cycle) (module M00004, partly present)
Step 1: beta-D-Glucose 6-phosphate <=> D-Glucono-1,5-lactone 6-phosphate. Reaction R02736 or R10907. No gene is listed for this step.
Step 2: D-Glucono-1,5-lactone 6-phosphate <=> 6-Phospho-D-gluconate. Reaction R02035. No gene is listed for this step.
Step 3: 6-Phospho-D-gluconate <=> D-Ribulose 5-phosphate. Reaction R01528 or R10221. No gene is listed for this step.
Step 4: D-Ribulose 5-phosphate <=> D-Xylulose 5-phosphate. Reaction R01529 (rpe), as in step 13 of module M00165.
Step 5: From the product of step 3: D-Ribulose 5-phosphate <=> D-Ribose 5-phosphate. Reaction R01056 (rpiB), as in step 12 of module M00165.
Step 6: D-Ribose 5-phosphate + D-Xylulose 5-phosphate <=> Sedoheptulose 7-phosphate + D-Glyceraldehyde 3-phosphate. Reaction R01641 (tktA), as in step 11 of module M00165.
Step 7: Sedoheptulose 7-phosphate + D-Glyceraldehyde 3-phosphate <=> D-Erythrose 4-phosphate + D-Fructose 6-phosphate. Reaction R08575. No gene is listed for this step.
Step 8: D-Erythrose 4-phosphate + D-Xylulose 5-phosphate <=> D-Fructose 6-phosphate + D-Glyceraldehyde 3-phosphate. Reaction R01067 (tktA), as in step 7 of module M00165.
Step 9: D-Fructose 6-phosphate <=> alpha-D-Glucose 6-phosphate. alpha-D-Glucose 6-phosphate <=> D-Fructose 6-phosphate (R13199, EC 5.3.1.9). Catalysed by glucose-6-phosphate isomerase: pgiB (MARTH_orf108).
Step 10: alpha-D-Glucose 6-phosphate <=> beta-D-Glucose 6-phosphate (R02739, EC 5.3.1.9). Catalysed by glucose-6-phosphate isomerase: pgiB.

Further reactions
Glycine <=> L-Serine. 5,10-Methylenetetrahydrofolate + Glycine + H2O <=> Tetrahydrofolate + L-Serine (R00945, EC 2.1.2.1). Catalysed by glycine hydroxymethyltransferase: glyA (MARTH_orf743).
2-Phospho-D-glycerate <=> Phosphoenolpyruvate. 2-Phospho-D-glycerate <=> Phosphoenolpyruvate + H2O (R00658, EC 4.2.1.11). Catalysed by enolase 1/2/3: eno (MARTH_orf859).
Acetate <=> Acetyl phosphate. ATP + Acetate <=> ADP + Acetyl phosphate (R00315, EC 2.7.2.1). Catalysed by acetate kinase: ackA (MARTH_orf686).
10-Formyltetrahydrofolate <=> 5,10-Methenyltetrahydrofolate. 5,10-Methenyltetrahydrofolate + H2O <=> 10-Formyltetrahydrofolate + H+ (R01655, EC 3.5.4.9). Catalysed by methylenetetrahydrofolate dehydrogenase (NADP+) / methenyltetrahydrofolate cyclohydrolase: folD (MARTH_orf383).
5,10-Methenyltetrahydrofolate <=> 5,10-Methylenetetrahydrofolate. 5,10-Methylenetetrahydrofolate + NADP+ <=> 5,10-Methenyltetrahydrofolate + NADPH (R01220, EC 1.5.1.5). Catalysed by methylenetetrahydrofolate dehydrogenase (NADP+) / methenyltetrahydrofolate cyclohydrolase: folD.
Pyruvate <=> Phosphoenolpyruvate. ATP + Pyruvate <=> ADP + Phosphoenolpyruvate (R00200, EC 2.7.1.40). Catalysed by pyruvate kinase: pyk (MARTH_orf034).
D-Fructose 6-phosphate <=> D-Erythrose 4-phosphate. D-Fructose 6-phosphate + Orthophosphate <=> Acetyl phosphate + D-Erythrose 4-phosphate + H2O (R00761, EC 4.1.2.22). Catalysed by xylulose-5-phosphate/fructose-6-phosphate phosphoketolase: xfp (MARTH_orf448).
D-Ribose 5-phosphate <=> 5-Phospho-alpha-D-ribose 1-diphosphate. ATP + D-Ribose 5-phosphate <=> AMP + 5-Phospho-alpha-D-ribose 1-diphosphate (R01049, EC 2.7.6.1). Catalysed by ribose-phosphate pyrophosphokinase: prsA (MARTH_orf112).
L-Serine <=> 5,10-Methylenetetrahydromethanopterin. L-Serine + 5,6,7,8-Tetrahydromethanopterin <=> 5,10-Methylenetetrahydromethanopterin + Glycine + H2O (R09099, EC 2.1.2.1). Catalysed by glycine hydroxymethyltransferase: glyA.
2-Phospho-D-glycerate <=> 3-Phospho-D-glycerate (R01518, EC 5.4.2.12). Catalysed by 2,3-bisphosphoglycerate-independent phosphoglycerate mutase: pgm (MARTH_orf597).
alpha-D-Glucose 6-phosphate <=> beta-D-Fructose 6-phosphate (R02740, EC 5.3.1.9). Catalysed by glucose-6-phosphate isomerase: pgiB.
3'-Phosphoadenylyl sulfate <=> Adenylyl sulfate. 3'-Phosphoadenylyl sulfate + H2O <=> Adenylyl sulfate + Orthophosphate (R00508, EC 3.1.3.7). Catalysed by bifunctional oligoribonuclease and PAP phosphatase NrnA: MARTH_orf830, MARTH_orf831.
Carbamoyl phosphate <=> Ammonia + CO2. ATP + Ammonia + HCO3- <=> ADP + Carbamoyl phosphate + H2O (R00150, EC 2.7.2.2). Catalysed by carbamate kinase: arcC (MARTH_orf130).
Ethanol <=> Acetaldehyde. Ethanol + NAD+ <=> Acetaldehyde + NADH + H+ (R00754, EC 1.1.1.1). Catalysed by alcohol dehydrogenase, propanol-preferring: adhA (MARTH_orf738).
D-Glucose 1-phosphate <=> alpha-D-Glucose 6-phosphate (R00959, EC 5.4.2.2). Catalysed by phosphoglucomutase: MARTH_orf683.
(S)-Lactate <=> Pyruvate. (S)-Lactate + NAD+ <=> Pyruvate + NADH + H+ (R00703, EC 1.1.1.27). Catalysed by L-lactate dehydrogenase: ldh (MARTH_orf109).
N-Succinyl-LL-2,6-diaminoheptanedioate <=> LL-2,6-Diaminoheptanedioate. N-Succinyl-LL-2,6-diaminoheptanedioate + H2O <=> Succinate + LL-2,6-Diaminoheptanedioate (R02734, EC 3.5.1.18). Catalysed by succinyl-diaminopimelate desuccinylase: argE (MARTH_orf023).
2-Carboxy-2,5-dihydro-5-oxofuran-2-acetate <=> 2-Oxo-2,3-dihydrofuran-5-acetate. 2-Carboxy-2,5-dihydro-5-oxofuran-2-acetate <=> 2-Oxo-2,3-dihydrofuran-5-acetate + CO2 (R03470, EC 4.1.1.44). Catalysed by 4-carboxymuconolactone decarboxylase: MARTH_orf083.
D-Allose 6-phosphate <=> D-Allulose 6-phosphate (R09030, EC 5.3.1.6). Catalysed by ribose 5-phosphate isomerase B: rpiB.
trans-3-Chloro-2-propene-1-ol <=> trans-3-Chloroallyl aldehyde. trans-3-Chloro-2-propene-1-ol + NAD+ <=> trans-3-Chloroallyl aldehyde + NADH + H+ (R05233, EC 1.1.1.1). Catalysed by alcohol dehydrogenase, propanol-preferring: adhA.
cis-3-Chloro-2-propene-1-ol <=> cis-3-Chloroallyl aldehyde. cis-3-Chloro-2-propene-1-ol + NAD+ <=> cis-3-Chloroallyl aldehyde + NADH + H+ (R05234, EC 1.1.1.1). Catalysed by alcohol dehydrogenase, propanol-preferring: adhA.
1-Hydroxymethylnaphthalene <=> 1-Naphthaldehyde. 1-Hydroxymethylnaphthalene + NAD+ <=> 1-Naphthaldehyde + NADH + H+ (R06917, EC 1.1.1.1). Catalysed by alcohol dehydrogenase, propanol-preferring: adhA.
(2-Naphthyl)methanol <=> 2-Naphthaldehyde. (2-Naphthyl)methanol + NAD+ <=> 2-Naphthaldehyde + NADH + H+ (R06927, EC 1.1.1.1). Catalysed by alcohol dehydrogenase, propanol-preferring: adhA.
